iCN718 strain model 470.3353: ASN transport
Organism: Acinetobacter baumannii strain 470.3353
3 reactions.

reaction | equation | compartment | EC | gene rule | PMID
L asparagine reversible transport via proton symport | L-Asparagine [extracellular space] + H+ [extracellular space] -> L-Asparagine [cytosol] + H+ [cytosol] | several | - | - | -
L-asparagine transport via ABC system | L-Asparagine [extracellular space] + ATP C10H12N5O13P3 [cytosol] + H2O [cytosol] -> ADP C10H12N5O10P2 [cytosol] + L-Asparagine [cytosol] + H+ [cytosol] + Phosphate [cytosol] | several | - | - | -
L-asparagine transport in via sodium symport | L-Asparagine [extracellular space] + Sodium [extracellular space] -> L-Asparagine [cytosol] + Sodium [cytosol] | several | - | - | -